AGORA2 Escherichia coli DEC2D: Xenobiotics metabolism
Organism: Escherichia coli DEC2D
35 reactions and 44 genes.

1. 2-Aryl-2-methylmalonate carboxy-lyase
   2-Aryl-2-methylmalonate + H+ <-> 2-Arylpropionate + CO2  (cytosol)
   Genes: BE94_RS10015 or WP_001283481.1

2. alcophosphamide:NAD+ oxidoreductase
   Aldophosphamide + H+ + NADH <-> Alcophosphamide + NAD+  (cytosol)
   Genes: BE94_RS16065 or BE94_RS19220 or WP_000737367.1 or WP_012578983.1 or BE94_RS00135 or WP_000234753.1 or BE94_RS20665 or BE94_RS04005 or BE94_RS15235 or WP_000645206.1 or WP_001058802.1 or BE94_RS02285

3. 2-carboxybenzaldehyde dehydrogenase
   H2O + NAD+ + o-Formylbenzoic acid <-> 2 H+ + NADH + Phthalate  (cytosol)
   Genes: WP_000799949.1 or BE94_RS04815 or WP_001289165.1

4. Cyclohexylamine:oxygen oxidoreductase (deaminating)
   Cyclohexylamine + H2O + O2 -> Cyclohexanone + Hydrogen peroxide + Ammonium  (cytosol)
   Genes: WP_001094401.1 or BE94_RS09055

5. cis-3-Chloro-2-propene-1-ol:NAD+ oxidoreductase
   cis-3-Chloro-2-propene-1-ol + NAD+ <-> cis-3-Chloroallyl aldehyde + H+ + NADH  (cytosol)
   Genes: WP_000234753.1 or BE94_RS20665 or BE94_RS04005 or BE94_RS15235 or WP_000645206.1 or WP_001058802.1 or BE94_RS02285 or BE94_RS16065 or WP_000737367.1 or BE94_RS19220 or WP_012578983.1 or BE94_RS00135

6. Cephalosporin-C acetylhdrolase
   Cephalosporin C + H2O <-> Acetate + Deacetylcephalosporin C + H+  (cytosol)
   Genes: WP_001298606.1

7. Malonyl-CoA:3,4-dichloroaniline N-malonyltransferase
   3,4-Dichloroaniline + Malonyl-CoA <-> N-(3,4-Dichlorophenyl)-malonamate + CoA  (cytosol)
   Genes: WP_000187875.1 or BE94_RS15300

8. Dichloromethane chloride-lyase (chloride-hydrolysing)
   Dichloromethane + H2O <-> 2 Hydrochloric Acid + formaldehyde  (cytosol)
   Genes: BE94_RS06495 or WP_000281694.1 or BE94_RS02735

9. formaldehyde:NAD+ oxidoreductase (mycothiol-formylating)
   formaldehyde + Mycothiol + NAD+ <-> H+ + NADH + S-Formylmycothiol  (cytosol)
   Genes: WP_001289165.1 or BE94_RS04815 or WP_000799949.1

10. 5,6-dihydro-5-fluorouracil amidohydrolase
   5,6-Dihydro-5-fluorouracil + H2O <-> alpha-Fluoro-beta-ureidopropionic acid + H+  (cytosol)
   Genes: BE94_RS00735

11. 5-deoxy-5-fluorocytidine aminohydrolase
   5-Deoxy-5-fluorocytidine + H2O + H+ <-> 5-Deoxy-5-fluorouridine + Ammonium  (cytosol)
   Genes: BE94_RS19775

12. N-Formimino-L-aspartate iminohydrolase
   H2O + N-Formimino-L-aspartate <-> N-Formyl-L-aspartate + Ammonium  (cytosol)
   Genes: BE94_RS19835

13. ATP:5-fluorodeoxyuridine 5-phosphotransferase
   5-Fluorodeoxyuridine + ATP <-> 5-Fluorodeoxyuridine monophosphate + ADP  (cytosol)
   Genes: WP_001173653.1

14. ATP:5-fluorouridine 5-phosphotransferase
   5-Fluorouridine + ATP <-> 5-Fluorouridine monophosphate + ADP  (cytosol)
   Genes: BE94_RS08015 or WP_000808351.1

15. 5-fluorouridine monophosphate:diphosphate phospho-alpha-D-ribosyl-transferase
   5-Fluorouracil + H+ + 5-Phospho-alpha-D-ribose 1-diphosphate <-> 5-Fluorouridine monophosphate + Diphosphate  (cytosol)
   Genes: WP_000334221.1 or BE94_RS10255

16. ATP:guanidinoethyyl-methyl-phosphate phosphotransferase
   ATP + Guanidinoethyl methyl phosphate <-> ADP + H+ + N-Phosphoguanidinoethyl methyl phosphate  (cytosol)
   Genes: WP_001296288.1 or BE94_RS09475

17. 3-(hydroxyamino)phenol hydroxymutase
   3-Hydroxyaminophenol <-> Aminohydroquinone  (cytosol)
   Genes: WP_000710397.1

18. 4-Hydroxybenzoylformate carboxy-lyase
   4-Hydroxybenzoylformate + H+ <-> 4-Hydroxybenzaldehyde (iJN746) + CO2  (cytosol)
   Genes: BE94_RS13755

19. Trichloroethanol:NAD+ Oxidoreductase, EC 1.1.1.1
   Chloral Hydrate + H+ + NADH -> Trichloroethanol + H2O + NAD+  (cytosol)
   Genes: BE94_RS16065 or WP_000737367.1 or BE94_RS19220 or WP_012578983.1 or BE94_RS00135 or WP_000234753.1 or BE94_RS20665 or BE94_RS04005 or BE94_RS15235 or WP_000645206.1 or WP_001058802.1 or BE94_RS02285

20. 4-Hydroxymethylsalicylaldehyde: NAD+ Oxidoreductase
   2-Hydroxy-4-hydroxymethyl-benzaldehyde + H2O + NAD+ <-> 4-Hydroxymethylsalicylate + 2 H+ + NADH  (cytosol)
   Genes: WP_000799949.1 or BE94_RS04815 or WP_001289165.1

21. 1-Hydroxy-2-naphthaldehyde: NAD+ Oxidoreductase
   1-Hydroxy-2-naphthaldehyde + H2O + NAD+ <-> 1-Hydroxy-2-naphthoate + 2 H+ + NADH  (cytosol)
   Genes: WP_000799949.1 or BE94_RS04815 or WP_001289165.1

22. 2-hydroxy-6-oxocyclohexane-1-carbonyl-CoA hydrolase (decyclizing)
   6-Oxo-2-hydroxycyclohexane-1-carboxyl-CoA + H2O <-> 3-Hydroxypimelyl-CoA + H+  (cytosol)
   Genes: BE94_RS11010 or WP_000419085.1 or BE94_RS20590

23. 4-hydroxy-5-phenyltetrahydro-1,3-oxazin-2-one:NAD+ oxidoreductase
   4-Hydroxy-5-phenyltetrahydro-1,3-oxazin-2-one + NAD+ <-> 5-Phenyl-1,3-oxazinane-2,4-dione + H+ + NADH  (cytosol)
   Genes: BE94_RS16065 or WP_000737367.1 or BE94_RS19220 or WP_012578983.1 or BE94_RS00135 or WP_000234753.1 or BE94_RS04005 or BE94_RS15235 or BE94_RS20665 or WP_001058802.1 or WP_000645206.1 or BE94_RS02285

24. 3-Isopropylbut-3-enoyl-CoA thioesterase
   3-Isopropylbut-3-enoyl-CoA + H2O <-> 3-Isopropylbut-3-enoic acid + CoA + 2 H+  (cytosol)
   Genes: WP_000419085.1 or BE94_RS11010 or BE94_RS20590

25. 2-Ketocyclohexane-1-carboxyl-CoA Hydrolase
   2-Oxocyclohexane-1-carbonyl-CoA + H2O <-> 2 H+ + Pimeloyl-CoA  (cytosol)
   Genes: BE94_RS11010 or WP_000419085.1 or BE94_RS20590

26. ATP:5-methyldeoxycytidine-5-phosphate phosphotransferase
   ATP + Deoxy-5-methylcytidylate <-> 5-Methyldeoxycytidine diphosphate + ADP  (cytosol)
   Genes: WP_000224573.1

27. 3-Methylsalicylaldehyde: NAD+ Oxidoreductase
   H2O + 2-Hydroxy-3-methylbenzaldehyde + NAD+ <-> 3-Methylsalicylate + 2 H+ + NADH  (cytosol)
   Genes: BE94_RS04815 or WP_001289165.1 or WP_000799949.1

28. 1-Naphthaldehyde: NAD+ Oxidoreductase
   1-Naphthaldehyde + H2O + NAD+ <-> alpha-Naphthoic acid + 2 H+ + NADH  (cytosol)
   Genes: WP_000799949.1 or WP_001289165.1 or BE94_RS04815

29. 2-Naphthaldehyde: NAD+ Oxidoreductase
   2-Naphthaldehyde + H2O + NAD+ <-> beta-Naphthoic acid + 2 H+ + NADH  (cytosol)
   Genes: WP_001289165.1 or BE94_RS04815 or WP_000799949.1

30. Penicillin hydrolase
   H2O + Penicillin <-> H+ + Penicilloic acid  (cytosol)
   Genes: BE94_RS00735

31. Penicillin G Hydrolase
   H2O + Penicillin G -> Benzylpenicilloic acid + H+  (cytosol)
   Genes: BE94_RS00735

32. 2-phenyl-1,3-propanediol monocarbamate:NAD+ oxidoreductase
   2-Phenyl-1,3-propanediol monocarbamate + NAD+ <-> 3-Carbamoyl-2-phenylpropionaldehyde + H+ + NADH  (cytosol)
   Genes: BE94_RS00135 or WP_012578983.1 or BE94_RS19220 or WP_000737367.1 or BE94_RS16065 or BE94_RS02285 or WP_000645206.1 or WP_001058802.1 or BE94_RS20665 or BE94_RS04005 or BE94_RS15235 or WP_000234753.1

33. trans-3-Chloro-2-propene-1-ol:NAD+ oxidoreductase
   NAD+ + trans-3-Chloro-2-propene-1-ol <-> H+ + NADH + trans-3-Chloroallyl aldehyde  (cytosol)
   Genes: BE94_RS16065 or WP_000737367.1 or BE94_RS19220 or WP_012578983.1 or BE94_RS00135 or WP_000234753.1 or BE94_RS15235 or BE94_RS04005 or BE94_RS20665 or WP_001058802.1 or WP_000645206.1 or BE94_RS02285

34. 6-thioinosine 5-monophosphate:NAD+ oxidoreductase
   6-Thioinosine 5-monophosphate + H2O + NAD+ <-> 6-Thioxanthine 5-monophosphate + H+ + NADH  (cytosol)
   Genes: WP_001296289.1

35. ATP:viomycin O-phosphotransferase
   ATP + Viomycin <-> ADP + H+ + O-Phosphoviomycin  (cytosol)
   Genes: WP_000002899.1 or BE94_RS12670

Genes: BE94_RS10015, WP_001283481.1, BE94_RS16065, BE94_RS19220, WP_000737367.1, WP_012578983.1, BE94_RS00135, WP_000234753.1, BE94_RS20665, BE94_RS04005, BE94_RS15235, WP_000645206.1, WP_001058802.1, BE94_RS02285, WP_000799949.1, BE94_RS04815, WP_001289165.1, WP_001094401.1, BE94_RS09055, WP_001298606.1, WP_000187875.1, BE94_RS15300, BE94_RS06495, WP_000281694.1, BE94_RS02735, BE94_RS00735, BE94_RS19775, BE94_RS19835, WP_001173653.1, BE94_RS08015, WP_000808351.1, WP_000334221.1, BE94_RS10255, WP_001296288.1, BE94_RS09475, WP_000710397.1, BE94_RS13755, BE94_RS11010, WP_000419085.1, BE94_RS20590, WP_000224573.1, WP_001296289.1, WP_000002899.1, BE94_RS12670